Pathway: Degradation of aromatic compounds - Ferrovibrio terrae
KEGG pathway fer01220
Organism: Ferrovibrio terrae (Prokaryotes > Bacteria > Alphaproteobacteria > Ferrovibrio)
The steps and any description are KEGG's general ones. This genome's genes are matched to them by orthology.
Class: Pathway map

Microorganisms are known to be capable of degrading diverse chemical substances including man-made chemicals in the environment that are mostly aromatic compounds. This diagram illustrates combination patterns of reaction modules for biodegradation of aromatic compounds, consisting of three main types of ring dihydroxylation modules, followed by meta- or ortho-cleavage modules, together with an optional preprocessing module for converting methyl group to carboxyl group on the aromatic ring.

Reactions:
- 2-Hydroxymuconate <=> gamma-Oxalocrotonate (R03966, EC 5.3.2.6). Catalysed by 4-oxalocrotonate tautomerase: FNB15_03960, FNB15_14920.
- 2-Hydroxy-2,4-pentadienoate => 4-Hydroxy-2-oxopentanoate. 2-Hydroxy-2,4-pentadienoate + H2O <=> 4-Hydroxy-2-oxopentanoate (R02601, EC 4.2.1.80). Catalysed by 2-keto-4-pentenoate hydratase: FNB15_01605, FNB15_14555.
- 2-Hydroxy-5-methyl-cis,cis-muconate <=> 2-Oxo-5-methyl-cis-muconate (R05389, EC 5.3.2.6). Catalysed by 4-oxalocrotonate tautomerase: FNB15_03960, FNB15_14920.
- trans-3-Hydroxycinnamate => trans-2,3-Dihydroxycinnamate. trans-3-Hydroxycinnamate + Oxygen + NADH + H+ <=> trans-2,3-Dihydroxycinnamate + H2O + NAD+ (R06787, EC 1.14.13.127). Catalysed by 3-(3-hydroxy-phenyl)propionate hydroxylase: FNB15_19370.
- 2-Oxo-2,3-dihydrofuran-5-acetate => 3-Oxoadipate. 2-Oxo-2,3-dihydrofuran-5-acetate + H2O <=> 3-Oxoadipate (R02991, EC 3.1.1.24). Catalysed by 3-oxoadipate enol-lactonase: pcaD (FNB15_12010).
- 2-Hydroxycyclohexane-1-carbonyl-CoA => 2-Oxocyclohexane-1-carbonyl-CoA. 2-Hydroxycyclohexane-1-carbonyl-CoA + NAD+ <=> 2-Oxocyclohexane-1-carbonyl-CoA + NADH + H+ (R05582, EC 1.1.1.-). Catalysed by 2-hydroxycyclohexanecarboxyl-CoA dehydrogenase: FNB15_03450.
- 2-Oxocyclohexane-1-carbonyl-CoA => Pimeloyl-CoA. 2-Oxocyclohexane-1-carbonyl-CoA + H2O <=> Pimeloyl-CoA (R05592, EC 3.1.2.-). Catalysed by 2-ketocyclohexanecarboxyl-CoA hydrolase: FNB15_03460.
- Phthalate => cis-4,5-Dihydroxycyclohexa-1(6),2-diene-1,2-dicarboxylate. Phthalate + Oxygen + NADH + H+ <=> cis-4,5-Dihydroxycyclohexa-1(6),2-diene-1,2-dicarboxylate + NAD+ (R03630, EC 1.14.12.7). Catalysed by phthalate 4,5-dioxygenase: FNB15_09005.
- 3,4-Dihydroxybenzoate => 3-Carboxy-cis,cis-muconate. 3,4-Dihydroxybenzoate + Oxygen <=> 3-Carboxy-cis,cis-muconate (R01631, EC 1.13.11.3). Catalysed by protocatechuate 3,4-dioxygenase, alpha subunit: pcaG (FNB15_12000); protocatechuate 3,4-dioxygenase, beta subunit: pcaH (FNB15_11995).
- 3-Carboxy-cis,cis-muconate => 2-Carboxy-2,5-dihydro-5-oxofuran-2-acetate. 2-Carboxy-2,5-dihydro-5-oxofuran-2-acetate <=> 3-Carboxy-cis,cis-muconate (R03307, EC 5.5.1.2). Catalysed by 3-carboxy-cis,cis-muconate cycloisomerase: FNB15_12005.
- 2-Carboxy-2,5-dihydro-5-oxofuran-2-acetate => 2-Oxo-2,3-dihydrofuran-5-acetate. 2-Carboxy-2,5-dihydro-5-oxofuran-2-acetate <=> 2-Oxo-2,3-dihydrofuran-5-acetate + CO2 (R03470, EC 4.1.1.44). Catalysed by 4-carboxymuconolactone decarboxylase: FNB15_08205, pcaC (FNB15_12015).
- 4-Hydroxybenzoate => 3,4-Dihydroxybenzoate. 4-Hydroxybenzoate + Oxygen + NADPH + H+ <=> 3,4-Dihydroxybenzoate + NADP+ + H2O (R01298, EC 1.14.13.2). Catalysed by p-hydroxybenzoate 3-monooxygenase: pobA (FNB15_12405).
- Phenol => 4-Hydroxybenzoate. 4-Hydroxybenzoate <=> Phenol + CO2 (R01238, EC 4.1.1.61). Catalysed by flavin prenyltransferase: FNB15_02065.
- epsilon-Caprolactone => 6-Hydroxyhexanoic acid. epsilon-Caprolactone + H2O <=> 6-Hydroxyhexanoic acid (R03751, EC 3.1.1.17, 3.1.1.83). Catalysed by gluconolactonase: FNB15_12630, FNB15_13970; epsilon-lactone hydrolase: FNB15_01320.
- (4R,7R)-4-Isopropenyl-7-methyl-2-oxo-oxepanone => (3R)-6-Hydroxy-3-isopropenyl-heptanoate. (4R,7R)-4-Isopropenyl-7-methyl-2-oxo-oxepanone + H2O <=> (3R)-6-Hydroxy-3-isopropenyl-heptanoate (R06390, EC 3.1.1.83). Catalysed by epsilon-lactone hydrolase: FNB15_01320.
- 3-(3-Hydroxyphenyl)propanoic acid => 3-(2,3-Dihydroxyphenyl)propanoate. 3-(3-Hydroxyphenyl)propanoic acid + Oxygen + NADH + H+ <=> 3-(2,3-Dihydroxyphenyl)propanoate + H2O + NAD+ (R06786, EC 1.14.13.127). Catalysed by 3-(3-hydroxy-phenyl)propionate hydroxylase: FNB15_19370.
- 1-Hydroxymethylnaphthalene => 1-Naphthaldehyde. 1-Hydroxymethylnaphthalene + NAD+ <=> 1-Naphthaldehyde + NADH + H+ (R06917, EC 1.1.1.1). Catalysed by S-(hydroxymethyl)glutathione dehydrogenase / alcohol dehydrogenase: FNB15_02305; alcohol dehydrogenase, propanol-preferring: FNB15_14240.
- (2-Naphthyl)methanol => 2-Naphthaldehyde. (2-Naphthyl)methanol + NAD+ <=> 2-Naphthaldehyde + NADH + H+ (R06927, EC 1.1.1.1). Catalysed by S-(hydroxymethyl)glutathione dehydrogenase / alcohol dehydrogenase: FNB15_02305; alcohol dehydrogenase, propanol-preferring: FNB15_14240.
